Cardiolipin Biosynthesis CL(a-13:0/i-17:0/i-21:0/i-22:0) (SMP0047154, PW048060)

Organism: Homo sapiens
Category: Disease

Summary:
Cardiolipin (CL) is an important component of the inner mitochondrial membrane where it constitutes about 20% of the total lipid composition. It is essential for the optimal function of numerous enzymes that are involved in mitochondrial energy metabolism. (Wikipedia) Cardiolipin biosynthesis occurs mainly in the mitochondria, but there also exists an alternative synthesis route for CDP-diacylglycerol that takes place in the endoplasmic reticulum. This second route may supplement this pathway. All membrane-localized enzymes are coloured dark green in the image. First, dihydroxyacetone phosphate (or glycerone phosphate) from glycolysis is used by the cytosolic enzyme glycerol-3-phosphate dehydrogenase [NAD(+)] to synthesize sn-glycerol 3-phosphate. Second, the mitochondrial outer membrane enzyme glycerol-3-phosphate acyltransferase esterifies an acyl-group to the sn-1 position of sn-glycerol 3-phosphate to form 1-acyl-sn-glycerol 3-phosphate (lysophosphatidic acid or LPA). Third, the enzyme 1-acyl-sn-glycerol-3-phosphate acyltransferase converts LPA into phosphatidic acid (PA or 1,2-diacyl-sn-glycerol 3-phosphate) by esterifying an acyl-group to the sn-2 position of the glycerol backbone. PA is then transferred to the inner mitochondrial membrane to continue cardiolipin synthesis. Fourth, magnesium-dependent phosphatidate cytidylyltransferase catalyzes the conversion of PA into CDP-diacylglycerol. Fifth, CDP-diacylglycerol--glycerol-3-phosphate 3-phosphatidyltransferase synthesizes phosphatidylglycerophosphate (PGP). Sixth, phosphatidylglycerophosphatase and protein-tyrosine phosphatase dephosphorylates PGP to form phosphatidylglycerol (PG). Last, cardiolipin synthase catalyzes the synthesis of cardiolipin by transferring a phosphatidyl group from a second CDP-diacylglycerol to PG. It requires a divalent metal cation cofactor. Newly synthesized cardiolipins undergo remodeling, a process carried out by the enzyme tafazzin. A mutated tafazzin gene disrupts this post-synthetic remodeling and causes Barth syndrome (BTHS), an X-linked human disease (PMID: 16973164). BTHS patients seem to lack acyl specificity and consequently, many potential cardiolipin species can exist (PMID: 16226238).

Reactions:
1. NADH + Dihydroxyacetone phosphate + Hydrogen Ion => NAD + Glycerol 3-phosphate; enzyme: Glycerol-3-phosphate dehydrogenase [NAD(+)], cytoplasmic (GPD1)
2. Anteisotridecanoyl-CoA + Glycerol 3-phosphate => Coenzyme A + LPA(a-13:0/0:0); enzyme: Glycerol-3-phosphate acyltransferase 1, mitochondrial (GPAM)
3. Isoheptadecanoyl-CoA + LPA(a-13:0/0:0) => Coenzyme A + PA(a-13:0/i-17:0); enzyme: 1-acyl-sn-glycerol-3-phosphate acyltransferase epsilon (AGPAT5)
4. Cytidine triphosphate + PA(a-13:0/i-17:0) => CDP-DG(a-13:0/i-17:0) + Pyrophosphate; enzyme: Phosphatidate cytidylyltransferase 2 (CDS2); EC 2.7.7.41
5. CDP-DG(a-13:0/i-17:0) + Glycerol 3-phosphate => Cytidine monophosphate + PGP(a-13:0/i-17:0); enzyme: CDP-diacylglycerol--glycerol-3-phosphate 3-phosphatidyltransferase, mitochondrial (PGS1); EC 2.7.8.5
6. Water + PGP(a-13:0/i-17:0) => Phosphate + PG(a-13:0/i-17:0); enzyme: Phosphatidylglycerophosphatase and protein-tyrosine phosphatase 1 (PTPMT1)
7. CDP-DG(i-21:0/i-22:0) + PG(a-13:0/i-17:0) => Cytidine monophosphate + CL(a-13:0/i-17:0/i-21:0/i-22:0); enzyme: Cardiolipin synthase (CRLS1)

Linked pathways:
Glycolysis via Dihydroxyacetone phosphate

Proteins:
Phosphatidate cytidylyltransferase 2 (CDS2, O95674); Cardiolipin synthase (CRLS1, Q9UJA2); CDP-diacylglycerol--glycerol-3-phosphate 3-phosphatidyltransferase, mitochondrial (PGS1, Q32NB8); Glycerol-3-phosphate acyltransferase 1, mitochondrial (GPAM, Q9HCL2); Glycerol-3-phosphate dehydrogenase [NAD(+)], cytoplasmic (GPD1, P21695); Phosphatidylglycerophosphatase and protein-tyrosine phosphatase 1 (PTPMT1, Q8WUK0); 1-acyl-sn-glycerol-3-phosphate acyltransferase epsilon (AGPAT5, Q9NUQ2)

Metabolites:
Anteisotridecanoyl-CoA; CDP-DG(a-13:0/i-17:0); CDP-DG(i-21:0/i-22:0); CL(a-13:0/i-17:0/i-21:0/i-22:0); Coenzyme A; Cytidine monophosphate; Cytidine triphosphate; Dihydroxyacetone phosphate; Glycerol 3-phosphate; Hydrogen Ion; Isoheptadecanoyl-CoA; LPA(a-13:0/0:0); NAD; NADH; PA(a-13:0/i-17:0); PG(a-13:0/i-17:0); PGP(a-13:0/i-17:0); Phosphate; Pyrophosphate; Water

References:
PMID 16678169, PMID 21173190, PMID 22409430, PMID 18238778, PMID 16460752, PMID 24549054, PMID 7772607, PMID 14702039, PMID 17974005